Lactobacillus reuteri strain 601f (Tjmoutinho/Lactobacillus): Arginine and proline metabolism
Organism: Limosilactobacillus reuteri
18 reactions and 13 genes.
The model file names no subsystems; reactions are grouped by the subsystem or pathway that their identifiers have in BiGG, VMH, KEGG or MetaCyc, so a group may be only a fragment of its pathway.

1. ATP:L-glutamate 5-phosphotransferase (rxn00179_c), EC 2.7.2.11
   ATP + L-Glutamate <-> ADP + L-Glutamyl 5-phosphate  (cytosol)
   Genes: 1598_._322_._peg_._412

2. L-glutamate-5-semialdehyde:NADP+ 5-oxidoreductase (phosphorylating) (rxn02373_c), EC 1.2.1.41
   NADPH + H+ + L-Glutamyl 5-phosphate -> NADP + Phosphate + L-Glutamate5-semialdehyde  (cytosol)
   Genes: 1598_._322_._peg_._411

3. L-glutamate 5-semialdehyde dehydratase (spontaneous) (rxn02374_c)
   L-Glutamate5-semialdehyde -> H2O + H+ + 1-Pyrroline-5-carboxylate  (cytosol)

4. L-Proline:NADP+ 5-oxidoreductase (rxn00931_c), EC 1.5.1.2
   NADP + L-Proline <-> NADPH + 2 H+ + 1-Pyrroline-5-carboxylate  (cytosol)
   Genes: 1598_._322_._peg_._1688 or 1598_._322_._peg_._410

5. L-Proline:NAD+ 5-oxidoreductase (rxn00929_c), EC 1.5.1.2
   NAD + L-Proline <-> NADH + 2 H+ + 1-Pyrroline-5-carboxylate  (cytosol)
   Genes: 1598_._322_._peg_._1688 or 1598_._322_._peg_._410

6. L-Ornithine:2-oxo-acid aminotransferase (rxn00467_c), EC 2.6.1.13
   L-Glutamate + L-Glutamate5-semialdehyde -> 2-Oxoglutarate + Ornithine  (cytosol)

7. L-ornithine carboxy-lyase (putrescine-forming) (rxn00470_c), EC 4.1.1.17
   Ornithine + H+ -> CO2 + Putrescine  (cytosol)
   Genes: 1598_._322_._peg_._1587

8. N2-Acetyl-L-ornithine amidohydrolase (rxn00469_c), EC 3.5.1.14, 3.5.1.16
   H2O + N-Acetylornithine <-> Acetate + Ornithine  (cytosol)
   Genes: 1598_._322_._peg_._524

9. Carbamoyl-phosphate:L-ornithine carbamoyltransferase (rxn01019_c), EC 2.1.3.3
   Ornithine + Carbamoylphosphate -> Phosphate + H+ + Citrulline  (cytosol)
   Genes: 1598_._322_._peg_._2232

10. Creatinine iminohydrolase (rxn02090_c), EC 3.5.4.1, 3.5.4.21
   H2O + H+ + Creatinine <-> NH3 + N-Methylhydantoin  (cytosol)
   Genes: 1598_._322_._peg_._998

11. 1-Pyrroline-4-hydroxy-2-carboxylate aminohydrolase (decyclizing) (rxn01635_c), EC 3.5.4.22
   NH3 + 2,5-Dioxopentanoate -> H2O + H+ + 1-Pyrroline-4-hydroxy-2-carboxylate  (cytosol)
   Genes: 1598_._322_._peg_._996

12. gamma-glutamyl-gamma aminobutyric acid dehydrogenase (rxn05127_c), EC 1.2.1.-
   H2O + NADP + gamma-glutamyl-gamma-butyraldehyde -> NADPH + 2 H+ + gamma-Glutamyl-GABA  (cytosol)
   Genes: 1598_._322_._peg_._2283

13. L-Arginine iminohydrolase (rxn00395_c), EC 3.5.3.6
   H2O + L-Arginine -> NH3 + Citrulline  (cytosol)
   Genes: 1598_._322_._peg_._1333 or 1598_._322_._peg_._1333

14. 4-Guanidinobutanamide amidohydrolase (rxn02275_c), EC 3.5.1.4
   H2O + 4-Guanidinobutanamide -> NH3 + 4-Guanidinobutanoate  (cytosol)
   Genes: 1598_._322_._peg_._413

15. 4-Guanidinobutanoate amidinohydrolase (rxn01462_c), EC 3.5.3.7
   H2O + 4-Guanidinobutanoate <-> Urea + GABA  (cytosol)
   Genes: 1598_._322_._peg_._122

16. 4-aminobutanal:NAD+ 1-oxidoreductase (rxn01851_c), EC 1.2.1.-, 1.2.1.19, 1.2.1.3
   H2O + NAD + 4-Aminobutanal -> NADH + 2 H+ + GABA  (cytosol)
   Genes: 1598_._322_._peg_._2283

17. rxn05126 (rxn05126_c), EC 1.2.1.-
   H2O + NAD + gamma-glutamyl-gamma-butyraldehyde -> NADH + 2 H+ + gamma-Glutamyl-GABA  (cytosol)
   Genes: 1598_._322_._peg_._2283

18. N2-succinyl-L-arginine iminohydrolase (decarboxylating) (rxn02927_c), EC 2.6.1.69, 3.5.3.23
   2 H2O + 2 H+ + N2-Succinyl-L-arginine -> CO2 + 2 NH3 + N2-Succinyl-L-ornithine  (cytosol)
   Genes: 1598_._322_._peg_._1333